Heme synthesis in Escherichia coli 99 0816
Subsystem of AGORA2 Escherichia coli 99 0816, a genome-scale metabolic model of Escherichia coli 99 0816, version 2.01. It holds 9 reactions and 11 genes.

reaction | equation | compartment | EC | gene rule | PMID
FCLTc: Ferrochelatase, Cytosol | Fe2+ + Protoporphyrin -> 2 H+ + Protoheme | cytosol | - | BC70_RS21090 | -
HEMEOS: Heme O synthase | Farnesyl diphosphate + H2O + Protoheme -> Heme O + Diphosphate | cytosol | 2.5.1.- | BC70_RS21325 | -
G1SAT: glutamate-1-semialdehyde aminotransferase | L-Glutamate 1-semialdehyde <-> 5-Amino-4-oxopentanoate | cytosol | 5.4.3.8 | BC70_RS22815 | -
PPBNGS: Porphobilinogen Synthase | 2 5-Amino-4-oxopentanoate -> 2 H2O + H+ + Porphobilinogen | cytosol | 4.2.1.24 | BC70_RS21615 | -
HMBS: Hydroxymethylbilane Synthase | H2O + 4 Porphobilinogen -> Hydroxymethylbilane + 4 Ammonium | cytosol | 2.5.1.61, 4.3.1.8 | BC70_RS03105 | -
UPP3S: Uroporphyrinogen-Iii Synthase | Hydroxymethylbilane -> H2O + Uroporphyrinogen III | cytosol | 4.2.1.75 | (WP_000026069.1 or BC70_RS03110) or (WP_001275870.1 or BC70_RS21790) | -
UPPDC1: Uroporphyrinogen Decarboxylase (Uroporphyrinogen Iii) | 4 H+ + Uroporphyrinogen III -> 4 CO2 + Coproporphyrinogen III | cytosol | 4.1.1.37 | BC70_RS02135 | -
CPPPGO: Coproporphyrinogen Oxidase (O2 Required) | Coproporphyrinogen III + 2 H+ + O2 -> 2 CO2 + 2 H2O + Protoporphyrinogen IX | cytosol | 1.3.3.3 | BC70_RS09535 | -
UPPDC2b: uroporphyrinogen decarboxylase (uroporphyrinogen I) | UroporphyrinogenI + 4 H+ -> 4 CO2 + Coproporphyrinogen I | cytosol | 4.1.1.37 | BC70_RS02135 | -

Genes: BC70_RS09535, BC70_RS21090, BC70_RS22815, BC70_RS21325, BC70_RS03105, BC70_RS21615, WP_000026069.1, BC70_RS03110, WP_001275870.1, BC70_RS21790, BC70_RS02135